AGORA2 Cutibacterium acnes 266: Purine catabolism
Organism: Cutibacterium acnes 266
13 reactions and 13 genes.

- 5-amino-1-(5-phospho-D-ribosyl)imidazole-4-carboxylate + H+ => 5-amino-1-(5-phospho-D-ribosyl)imidazole + CO2 in the cytosol. 5aizc decarboxylase (EC 4.1.1.21), encoded by (PAZ_RS08440 and PAZ_RS08445) or PAZ_RS08445 or PAZ_RS08440.
- 5-Hydroxyisourate + H2O <=> 5-Hydroxy-2-oxo-4-ureido-2,5-dihydro-1H-imidazole-5-carboxylate + H+ in the cytosol. 5-Hydroxyisourate amidohydrolase, encoded by WP_002515650.1 or PAZ_RS04960.
- Adenosine + H2O + H+ => Inosine + Ammonium in the cytosol. Adenosine Deaminase (EC 3.5.4.4), encoded by PAZ_RS11280 or WP_002519568.1.
- Inosine + phosphate <=> Hypoxanthine + alpha-D-Ribose 1-phosphate in the cytosol. Purine-Nucleoside Phosphorylase (Inosine) (EC 2.4.2.1, 2.4.2.15), encoded by PAZ_RS08540 or WP_002519602.1.
- Deoxyinosine + phosphate <=> 2-Deoxy-D-ribose 1-phosphate + Hypoxanthine in the cytosol. Purine-Nucleoside Phosphorylase (Deoxyinosine) (EC 2.4.2.1, 2.4.2.4), encoded by PAZ_RS08540 or WP_002519602.1.
- 2-deoxyadenosine + phosphate <=> 2-Deoxy-D-ribose 1-phosphate + Adenine in the cytosol. Purine-Nucleoside Phosphorylase (Deoxyadenosine) (EC 2.4.2.1), encoded by PAZ_RS08540 or WP_002519602.1.
- Deoxyguanosine + phosphate <=> 2-Deoxy-D-ribose 1-phosphate + Guanine in the cytosol. Purine-Nucleoside Phosphorylase (Deoxyguanosine) (EC 2.4.2.1, 2.4.2.4), encoded by PAZ_RS08540 or WP_002519602.1.
- Guanine + H2O + H+ => Ammonium + Xanthine in the cytosol. Guanine Deaminase (EC 3.5.4.3), encoded by PAZ_RS11280 or WP_002519568.1.
- Diphosphate + Xanthosine 5-phosphate <=> 5-Phospho-alpha-D-ribose 1-diphosphate + Xanthine in the cytosol. Xanthine phosphoribosyltransferase, reversible (EC 2.4.2.22, 2.4.2.8), encoded by PAZ_RS01370 or PAZ_RS03190.
- Guanosine + phosphate <=> Guanine + alpha-D-Ribose 1-phosphate in the cytosol. Purine-Nucleoside Phosphorylase (Guanosine) (EC 2.4.2.1, 2.4.2.15), encoded by PAZ_RS08540 or WP_002519602.1.
- Nebularine + phosphate <=> Purine + alpha-D-Ribose 1-phosphate in the cytosol. Purine nucleoside:orthophosphate ribosyltransferase, encoded by WP_002519602.1.
- Adenosine + H2O => Adenine + D-ribose in the cytosol. adenosine hydrolase (EC 3.2.2.8), encoded by PAZ_RS10230.
- H2O + IMP => Inosine + phosphate in the cytosol. 5-Nucleotidase (IMP) (EC 3.1.3.5, 3.1.3.99), encoded by PAZ_RS10330 or PAZ_RS10335.

Genes: PAZ_RS08440, PAZ_RS08445, WP_002515650.1, PAZ_RS04960, PAZ_RS11280, WP_002519568.1, PAZ_RS10230, PAZ_RS10330, PAZ_RS10335, WP_002519602.1, PAZ_RS08540, PAZ_RS01370, PAZ_RS03190